# Cardiolipin Biosynthesis CL(16:1(11Z)/20:1(11Z)/16:1(9Z)/20:1(13Z)) (PW012781)

Organism: Saccharomyces cerevisiae S288C
Source: YMDB

## Proteins
Probable 1-acyl-sn-glycerol-3-phosphate acyltransferase (SLC1, YDL052C, P33333); Glycerol-3-phosphate O-acyltransferase 1 (GPT1, YBL011W, P32784); Glycerol-3-phosphate O-acyltransferase 2 (GPT2, YKR067W, P36148); Lysophospholipid acyltransferase (ALE1, YOR175C, Q08548); CDP-diacylglycerol--glycerol-3-phosphate 3-phosphatidyltransferase (PGS1, YCL004W, P25578); Phosphatidate cytidylyltransferase (CDS1, YBR029C, P38221); Cardiolipin synthase (CRD1, YDL142C, Q07560); Lipase 5 (TGL5, YOR081C, Q12043); Lipase 4 (TGL4, YKR089C, P36165); Phosphatidylglycerophosphatase GEP4, mitochondrial (GEP4, YHR100C, P38812); Taz1p (N1NWI7); Cld1p (N1P9W4); Mitochondrial distribution and morphology protein 35 (MDM35, YKL053C-A, O60200); Mitochondrial distribution and morphology protein 10 (MDM10, YAL010C, P18409); Maintenance of mitochondrial morphology protein 1 (MMM1, YLL006W, P41800); Mitochondrial distribution and morphology protein 34 (MDM34, YGL219C, P53083); Phosphatidate cytidylyltransferase, mitochondrial (TAM41, YGR046W, P53230); Protein UPS1, mitochondrial (UPS1, YLR193C, Q05776); Lysophosphatidic acid:oleoyl-CoA acyltransferase 1 (LOA1, YPR139C, Q06508); Mitochondrial distribution and morphology protein 12 (MDM12, YOL009C, Q92328)

## Metabolites
Coenzyme A; Glycerol 3-phosphate; Pyrophosphate; LPA(16:0/0:0); Cytidine triphosphate; Palmityl-CoA; Dihydroxyacetone phosphate; Cytidine monophosphate; NADPH; NADP; hexadec-2-enoyl-CoA; palmitoyl-CoA; hydron; water; phosphate; PA(16:0/16:1(9Z)); CL(16:1(11Z)/20:1(11Z)/16:1(9Z)/20:1(13Z)); 1-MLCL(0:0/16:0/16:0/16:0); 2-MLCL(16:0/16:0/16:0/0:0); CDP-DG(16:1(11Z)/20:1(11Z)); CDP-DG(16:1(9Z)/20:1(13Z)); PA(16:1(11Z)/20:1(11Z)); PGP(16:1(11Z)/20:1(11Z)); PG(16:1(11Z)/20:1(11Z)); Glycerone phosphate

## Reactions of these enzymes among the pathway's metabolites
1. PA(16:1(11Z)/20:1(11Z)) + Hydrogen Ion + Cytidine triphosphate => Pyrophosphate + CDP-DG(16:1(11Z)/20:1(11Z)); enzyme: Phosphatidate cytidylyltransferase (CDS1), Phosphatidate cytidylyltransferase, mitochondrial (TAM41)
2. CDP-DG(16:1(11Z)/20:1(11Z)) + Glycerol 3-phosphate => PGP(16:1(11Z)/20:1(11Z)) + Hydrogen Ion + Cytidine monophosphate; enzyme: CDP-diacylglycerol--glycerol-3-phosphate 3-phosphatidyltransferase (PGS1)
3. PGP(16:1(11Z)/20:1(11Z)) + Water => Phosphate + PG(16:1(11Z)/20:1(11Z)); enzyme: Phosphatidylglycerophosphatase GEP4, mitochondrial (GEP4)
4. PG(16:1(11Z)/20:1(11Z)) + CDP-DG(16:1(9Z)/20:1(13Z)) => Cytidine monophosphate + Hydrogen Ion + CL(16:1(11Z)/20:1(11Z)/16:1(9Z)/20:1(13Z)); enzyme: Cardiolipin synthase (CRD1)
5. CL(16:1(11Z)/20:1(11Z)/16:1(9Z)/20:1(13Z)) => 1-MLCL(0:0/16:0/16:0/16:0); enzyme: Cld1p (N1P9W4)
6. 2-MLCL(16:0/16:0/16:0/0:0) => CL(16:1(11Z)/20:1(11Z)/16:1(9Z)/20:1(13Z)); enzyme: Taz1p (N1NWI7)